Biosynthesis of cofactors - Escherichia coli K-12 DH10B (part 2 of 2)
KEGG pathway ecd01240
Organism: Escherichia coli K-12 DH10B (Prokaryotes > Bacteria > Enterobacteria > Escherichia)
The steps and any description are KEGG's general ones. This genome's genes are matched to them by orthology.

Pyridoxal phosphate biosynthesis, erythrose-4P => pyridoxal-P (module M00124, complete in this genome):
3) 2-Oxo-3-hydroxy-4-phosphobutanoate <=> O-Phospho-4-hydroxy-L-threonine. O-Phospho-4-hydroxy-L-threonine + 2-Oxoglutarate <=> 2-Oxo-3-hydroxy-4-phosphobutanoate + L-Glutamate (R05085, EC 2.6.1.52). Catalysed by phosphoserine aminotransferase: serC (ECDH10B_0977).
4) O-Phospho-4-hydroxy-L-threonine => 2-Amino-3-oxo-4-phosphonooxybutyrate. O-Phospho-4-hydroxy-L-threonine + NAD+ <=> 2-Amino-3-oxo-4-phosphonooxybutyrate + NADH + H+ (R05681, EC 1.1.1.262). Catalysed by 4-hydroxythreonine-4-phosphate dehydrogenase: pdxA (ECDH10B_0053).
5) 2-Amino-3-oxo-4-phosphonooxybutyrate => 3-Amino-2-oxopropyl phosphate. 2-Amino-3-oxo-4-phosphonooxybutyrate <=> 3-Amino-2-oxopropyl phosphate + CO2 (R07406, EC 1.1.1.262). Catalysed by 4-hydroxythreonine-4-phosphate dehydrogenase: pdxA.
6) 3-Amino-2-oxopropyl phosphate => Pyridoxine phosphate. 3-Amino-2-oxopropyl phosphate + 1-Deoxy-D-xylulose 5-phosphate <=> Pyridoxine phosphate + Orthophosphate + 2 H2O (R05838, EC 2.6.99.2). Catalysed by pyridoxine 5-phosphate synthase: pdxJ (ECDH10B_2732).
7) Pyridoxine phosphate => Pyridoxal phosphate. Pyridoxine phosphate + Oxygen <=> Hydrogen peroxide + Pyridoxal phosphate (R00278, EC 1.4.3.5). Catalysed by pyridoxamine 5'-phosphate oxidase: pdxH (ECDH10B_1772).

De novo pyrimidine biosynthesis, glutamine (+ PRPP) => UMP (module M00051, complete in this genome):
1) L-Glutamine => Carbamoyl phosphate. 2 ATP + L-Glutamine + HCO3- + H2O <=> 2 ADP + Orthophosphate + L-Glutamate + Carbamoyl phosphate (R00575, EC 6.3.5.5). Catalysed by carbamoyl-phosphate synthase large subunit: carB (ECDH10B_0034); carbamoyl-phosphate synthase small subunit: carA (ECDH10B_0033).
2) Carbamoyl phosphate => N-Carbamoyl-L-aspartate. Carbamoyl phosphate + L-Aspartate <=> Orthophosphate + N-Carbamoyl-L-aspartate (R01397, EC 2.1.3.2). Catalysed by aspartate carbamoyltransferase catalytic subunit: pyrB (ECDH10B_4440); aspartate carbamoyltransferase regulatory subunit: pyrI (ECDH10B_4439).
3) N-Carbamoyl-L-aspartate => (S)-Dihydroorotate. (S)-Dihydroorotate + H2O <=> N-Carbamoyl-L-aspartate (R01993, EC 3.5.2.3). Catalysed by dihydroorotase: pyrC (ECDH10B_1133).
4) (S)-Dihydroorotate => Orotate. (S)-Dihydroorotate + Quinone <=> Orotate + Hydroquinone (R01868, EC 1.3.5.2). Catalysed by dihydroorotate dehydrogenase: pyrD (ECDH10B_1015).
5) Orotate + 5-Phospho-alpha-D-ribose 1-diphosphate => Orotidine 5'-phosphate. Orotidine 5'-phosphate + Diphosphate <=> Orotate + 5-Phospho-alpha-D-ribose 1-diphosphate (R01870, EC 2.4.2.10). Catalysed by orotate phosphoribosyltransferase: pyrE (ECDH10B_3824).
6) Orotidine 5'-phosphate => UMP. Orotidine 5'-phosphate <=> UMP + CO2 (R00965, EC 4.1.1.23). Catalysed by orotidine-5'-phosphate decarboxylase: pyrF (ECDH10B_1398).

Pyrimidine ribonucleotide biosynthesis, UMP => UDP/UTP,CDP/CTP (module M00052, complete in this genome):
1) UMP <=> UDP. ATP + UMP <=> ADP + UDP (R00158, EC 2.7.4.22). Catalysed by uridylate kinase: pyrH (ECDH10B_0151).
2) UDP <=> UTP. ATP + UDP <=> ADP + UTP (R00156, EC 2.7.4.6). Catalysed by nucleoside-diphosphate kinase: ndk (ECDH10B_2684).
3) UTP => CTP. ATP + UTP + Ammonia <=> ADP + Orthophosphate + CTP (R00571, EC 6.3.4.2). Catalysed by CTP synthase: pyrG (ECDH10B_2947). Alternatively: ATP + UTP + L-Glutamine + H2O <=> ADP + Orthophosphate + CTP + L-Glutamate (R00573, EC 6.3.4.2). Catalysed by CTP synthase: pyrG.
4) CTP <=> CDP. ATP + CDP <=> ADP + CTP (R00570, EC 2.7.4.6). Catalysed by nucleoside-diphosphate kinase: ndk.

NAD biosynthesis, aspartate => quinolinate => NAD (module M00115, complete in this genome):
1) L-Aspartate => Iminoaspartate. L-Aspartate + Oxygen <=> Iminoaspartate + Hydrogen peroxide (R00481, EC 1.4.3.16). Catalysed by L-aspartate oxidase: nadB (ECDH10B_2742).
2) Iminoaspartate => Quinolinate. Quinolinate + 2 H2O + Orthophosphate <=> Iminoaspartate + Glycerone phosphate (R04292, EC 2.5.1.72). Catalysed by quinolinate synthase: nadA (ECDH10B_0817).
3) Quinolinate => Nicotinate D-ribonucleotide. Nicotinate D-ribonucleotide + Diphosphate + CO2 <=> Quinolinate + 5-Phospho-alpha-D-ribose 1-diphosphate (R03348, EC 2.4.2.19). Catalysed by nicotinate-nucleotide pyrophosphorylase (carboxylating): nadC (ECDH10B_0089).
4) Nicotinate D-ribonucleotide => Deamino-NAD+. ATP + Nicotinate D-ribonucleotide <=> Diphosphate + Deamino-NAD+ (R03005, EC 2.7.7.18). Catalysed by nicotinate-nucleotide adenylyltransferase: nadD (ECDH10B_0600), nadD (ECDH10B_0708).
5) Deamino-NAD+ => NAD+. ATP + Deamino-NAD+ + Ammonia <=> AMP + Diphosphate + NAD+ (R00189, EC 6.3.1.5). Catalysed by NAD+ synthase: nadE (ECDH10B_1878).

Pantothenate biosynthesis, valine/L-aspartate => pantothenate (module M00119, complete in this genome):
1) L-Valine <=> 3-Methyl-2-oxobutanoic acid. L-Valine + 2-Oxoglutarate <=> 3-Methyl-2-oxobutanoic acid + L-Glutamate (R01214, EC 2.6.1.42). Catalysed by branched-chain amino acid aminotransferase: ilvE (ECDH10B_3959).
2) 3-Methyl-2-oxobutanoic acid => 2-Dehydropantoate. 5,10-Methylenetetrahydrofolate + 3-Methyl-2-oxobutanoic acid + H2O <=> Tetrahydrofolate + 2-Dehydropantoate (R01226, EC 2.1.2.11). Catalysed by 3-methyl-2-oxobutanoate hydroxymethyltransferase: panB (ECDH10B_0114).
3) 2-Dehydropantoate => (R)-Pantoate. (R)-Pantoate + NADP+ <=> 2-Dehydropantoate + NADPH + H+ (R02472, EC 1.1.1.169). Catalysed by 2-dehydropantoate 2-reductase: panE (ECDH10B_0381).
4) New starting compound: L-Aspartate => beta-Alanine. L-Aspartate <=> beta-Alanine + CO2 (R00489, EC 4.1.1.11). Catalysed by aspartate 1-decarboxylase: panD (ECDH10B_0111).
5) (R)-Pantoate + beta-Alanine => Pantothenate. ATP + (R)-Pantoate + beta-Alanine <=> AMP + Diphosphate + Pantothenate (R02473, EC 6.3.2.1). Catalysed by pantoate--beta-alanine ligase: panC (ECDH10B_0113).

Coenzyme A biosynthesis, pantothenate => CoA (module M00120, complete in this genome):
1) Pantothenate => D-4'-Phosphopantothenate. ATP + Pantothenate <=> ADP + D-4'-Phosphopantothenate (R03018, EC 2.7.1.33). Catalysed by type I pantothenate kinase: coaA (ECDH10B_4163).
2) D-4'-Phosphopantothenate => (R)-4'-Phosphopantothenoyl-L-cysteine. CTP + D-4'-Phosphopantothenate + L-Cysteine <=> CMP + Diphosphate + (R)-4'-Phosphopantothenoyl-L-cysteine (R04231, EC 6.3.2.5). Catalysed by phosphopantothenoylcysteine decarboxylase / phosphopantothenate---cysteine ligase: dfp (ECDH10B_3821).
3) (R)-4'-Phosphopantothenoyl-L-cysteine => Pantetheine 4'-phosphate. (R)-4'-Phosphopantothenoyl-L-cysteine <=> Pantetheine 4'-phosphate + CO2 (R03269, EC 4.1.1.36). Catalysed by phosphopantothenoylcysteine decarboxylase / phosphopantothenate---cysteine ligase: dfp.
4) Pantetheine 4'-phosphate => Dephospho-CoA. ATP + Pantetheine 4'-phosphate <=> Diphosphate + Dephospho-CoA (R03035, EC 2.7.7.3). Catalysed by pantetheine-phosphate adenylyltransferase: coaD (ECDH10B_3816).
5) Dephospho-CoA => CoA. ATP + Dephospho-CoA <=> ADP + CoA (R00130, EC 2.7.1.24). Catalysed by dephospho-CoA kinase: coaE (ECDH10B_0084).

Biotin biosynthesis, pimeloyl-ACP/CoA => biotin (module M00123, complete in this genome):
1) Pimeloyl-[acyl-carrier protein] => 8-Amino-7-oxononanoate. Pimeloyl-[acyl-carrier protein] + L-Alanine <=> 8-Amino-7-oxononanoate + Acyl-carrier protein + CO2 (R10124, EC 2.3.1.47). Catalysed by 8-amino-7-oxononanoate synthase: bioF (ECDH10B_0844).
2) New starting compound: Pimeloyl-CoA => 8-Amino-7-oxononanoate. Pimeloyl-CoA + L-Alanine <=> 8-Amino-7-oxononanoate + CoA + CO2 (R03210, EC 2.3.1.47). Catalysed by 8-amino-7-oxononanoate synthase: bioF.
3) 8-Amino-7-oxononanoate => 7,8-Diaminononanoate. S-Adenosyl-L-methionine + 8-Amino-7-oxononanoate <=> S-Adenosyl-4-methylthio-2-oxobutanoate + 7,8-Diaminononanoate (R03231, EC 2.6.1.62). Catalysed by adenosylmethionine---8-amino-7-oxononanoate aminotransferase: bioA (ECDH10B_0842).
4) 7,8-Diaminononanoate => Dethiobiotin. ATP + 7,8-Diaminononanoate + CO2 <=> ADP + Orthophosphate + Dethiobiotin (R03182, EC 6.3.3.3). Catalysed by dethiobiotin synthetase: bioD (ECDH10B_0846), ynfK (ECDH10B_1726).
5) Dethiobiotin => Biotin. Dethiobiotin + Sulfur donor + 2 S-Adenosyl-L-methionine + 2 e- + 2 H+ <=> Biotin + 2 L-Methionine + 2 5'-Deoxyadenosine (R01078, EC 2.8.1.6). Catalysed by biotin synthase: bioB (ECDH10B_0843).

Molybdenum cofactor biosynthesis, GTP => molybdenum cofactor (module M00880, complete in this genome):
1) GTP => (8S)-3',8-Cyclo-7,8-dihydroguanosine 5'-triphosphate. GTP + S-Adenosyl-L-methionine + Reduced acceptor <=> (8S)-3',8-Cyclo-7,8-dihydroguanosine 5'-triphosphate + 5'-Deoxyadenosine + L-Methionine + Acceptor (R09394, EC 4.1.99.22). Catalysed by GTP 3',8-cyclase: moaA (ECDH10B_0849).
2) (8S)-3',8-Cyclo-7,8-dihydroguanosine 5'-triphosphate => Precursor Z. (8S)-3',8-Cyclo-7,8-dihydroguanosine 5'-triphosphate + H2O <=> Precursor Z + Diphosphate (R11372, EC 4.6.1.17). Catalysed by cyclic pyranopterin monophosphate synthase: moaC (ECDH10B_0851).
3) Precursor Z => Molybdopterin. Precursor Z + 2 Thiocarboxy-[sulfur-carrier protein] <=> Molybdopterin + 2 Sulfur-carrier protein (R09395, EC 2.8.1.12). Catalysed by molybdopterin synthase catalytic subunit: moaE (ECDH10B_0853).
4) Molybdopterin => Adenylated molybdopterin. ATP + Molybdopterin <=> Diphosphate + Adenylated molybdopterin (R09726, EC 2.7.7.75). Catalysed by molybdopterin adenylyltransferase: moaB (ECDH10B_0850); molybdopterin adenylyltransferase: mog (ECDH10B_0009).
5) Adenylated molybdopterin => Molybdoenzyme molybdenum cofactor. Adenylated molybdopterin + Molybdate <=> Molybdoenzyme molybdenum cofactor + AMP + H2O (R09735, EC 2.10.1.1). Catalysed by molybdopterin molybdotransferase: moeA (ECDH10B_0896).

Adenine ribonucleotide biosynthesis, IMP => ADP,ATP (module M00049, complete in this genome):
1) IMP => N6-(1,2-Dicarboxyethyl)-AMP. GTP + IMP + L-Aspartate <=> GDP + Orthophosphate + N6-(1,2-Dicarboxyethyl)-AMP (R01135, EC 6.3.4.4). Catalysed by adenylosuccinate synthase: purA (ECDH10B_4372).
2) N6-(1,2-Dicarboxyethyl)-AMP => AMP. N6-(1,2-Dicarboxyethyl)-AMP <=> Fumarate + AMP (R01083, EC 4.3.2.2). Catalysed by adenylosuccinate lyase: purB (ECDH10B_1203).
3) AMP => ADP. ATP + AMP <=> 2 ADP (R00127, EC 2.7.4.3). Catalysed by adenylate kinase: adk (ECDH10B_0430).
4) ADP => ATP. ATP + NDP <=> ADP + Nucleoside triphosphate (R00331, EC 2.7.4.6). Catalysed by nucleoside-diphosphate kinase: ndk.

Lipoic acid biosynthesis, plants and bacteria, octanoyl-ACP => dihydrolipoyl-E2/H (module M00881, complete in this genome):
1) Octanoyl-[acp] => [Lipoyl-carrier protein E2]-N6-octanoyl-L-lysine. Octanoyl-[acp] + Lipoyl-carrier protein E2 <=> [Lipoyl-carrier protein E2]-N6-octanoyl-L-lysine + Acyl-carrier protein (R12427, EC 2.3.1.181). Catalysed by lipoyl(octanoyl) transferase: lipB (ECDH10B_0591), lipB (ECDH10B_0699).
2) [Lipoyl-carrier protein E2]-N6-octanoyl-L-lysine => Enzyme N6-(dihydrolipoyl)lysine. [Lipoyl-carrier protein E2]-N6-octanoyl-L-lysine + [Fe-S] cluster scaffold protein carrying a [4Fe-4S]2+ cluster + 2 S-Adenosyl-L-methionine + 2 Reduced [2Fe-2S] ferredoxin + 8 H+ <=> Enzyme N6-(dihydrolipoyl)lysine + [Fe-S] cluster scaffold protein + 2 Hydrogen sulfide + 4 Fe2+ + 2 L-Methionine + 2 5'-Deoxyadenosine + 2 Oxidized [2Fe-2S] ferredoxin (R12423, EC 2.8.1.8). Catalysed by lipoyl synthase: lipA (ECDH10B_0589), lipA (ECDH10B_0697).
3) From the substrate of step 1: Octanoyl-[acp] => [Glycine cleavage system H]-N6-octanoyl-L-lysine. Octanoyl-[acp] + Glycine cleavage system H <=> [Glycine cleavage system H]-N6-octanoyl-L-lysine + Acyl-carrier protein (R12428, EC 2.3.1.181). Catalysed by lipoyl(octanoyl) transferase: lipB.
4) [Glycine cleavage system H]-N6-octanoyl-L-lysine => Dihydrolipoylprotein. [Glycine cleavage system H]-N6-octanoyl-L-lysine + [Fe-S] cluster scaffold protein carrying a [4Fe-4S]2+ cluster + 2 S-Adenosyl-L-methionine + 2 Reduced [2Fe-2S] ferredoxin + 8 H+ <=> Dihydrolipoylprotein + [Fe-S] cluster scaffold protein + 2 Hydrogen sulfide + 4 Fe2+ + 2 L-Methionine + 2 5'-Deoxyadenosine + 2 Oxidized [2Fe-2S] ferredoxin (R12424, EC 2.8.1.8). Catalysed by lipoyl synthase: lipA.

Glutathione biosynthesis, glutamate => glutathione (module M00118, complete in this genome):
1) L-Glutamate => gamma-L-Glutamyl-L-cysteine. ATP + L-Glutamate + L-Cysteine <=> ADP + Orthophosphate + gamma-L-Glutamyl-L-cysteine (R00894, EC 6.3.2.2). Catalysed by glutamate---cysteine ligase: gshA (ECDH10B_2856).
2) gamma-L-Glutamyl-L-cysteine => Glutathione. ATP + gamma-L-Glutamyl-L-cysteine + Glycine <=> ADP + Orthophosphate + Glutathione (R00497, EC 6.3.2.3). Catalysed by glutathione synthase: gshB (ECDH10B_3122).

Cobalamin biosynthesis, cobyrinate a,c-diamide => cobalamin (module M00122, partly present):
1) Cob(II)yrinate a,c diamide => Adenosyl cobyrinate a,c diamide. 2 ATP + 2 Cob(II)yrinate a,c diamide + [Reduced NADPH---hemoprotein reductase] <=> 2 Triphosphate + 2 Adenosyl cobyrinate a,c diamide + [Oxidized NADPH---hemoprotein reductase] (R12184, EC 2.5.1.17). Catalysed by cob(I)alamin adenosyltransferase: btuR (ECDH10B_1385).
2) Adenosyl cobyrinate a,c diamide => Adenosyl cobyrinate hexaamide. Reaction R05225. No gene is listed for this step.
3) Adenosyl cobyrinate hexaamide => Adenosyl cobinamide. Reaction R07302. No gene is listed for this step.
4) Adenosyl cobinamide => Adenosyl cobinamide phosphate. Adenosyl cobinamide + ATP <=> Adenosyl cobinamide phosphate + ADP (R05221, EC 2.7.1.156). Catalysed by adenosylcobinamide kinase / adenosylcobinamide-phosphate guanylyltransferase: cobU (ECDH10B_2137). Alternatively: Adenosyl cobinamide + GTP <=> Adenosyl cobinamide phosphate + GDP (R06558, EC 2.7.1.156). Catalysed by adenosylcobinamide kinase / adenosylcobinamide-phosphate guanylyltransferase: cobU.
5) Adenosyl cobinamide phosphate => Adenosine-GDP-cobinamide. Adenosyl cobinamide phosphate + GTP <=> Adenosine-GDP-cobinamide + Diphosphate (R05222, EC 2.7.7.62). Catalysed by adenosylcobinamide kinase / adenosylcobinamide-phosphate guanylyltransferase: cobU.
6) New starting compound: Dimethylbenzimidazole => N1-(5-Phospho-alpha-D-ribosyl)-5,6-dimethylbenzimidazole. Nicotinate D-ribonucleotide + Dimethylbenzimidazole <=> Nicotinate + N1-(5-Phospho-alpha-D-ribosyl)-5,6-dimethylbenzimidazole + H+ (R04148, EC 2.4.2.21). Catalysed by nicotinate-nucleotide--dimethylbenzimidazole phosphoribosyltransferase: cobT (ECDH10B_2135).
7) N1-(5-Phospho-alpha-D-ribosyl)-5,6-dimethylbenzimidazole => alpha-Ribazole. N1-(5-Phospho-alpha-D-ribosyl)-5,6-dimethylbenzimidazole + H2O <=> alpha-Ribazole + Orthophosphate (R04594, EC 3.1.3.73). Catalysed by alpha-ribazole phosphatase: cobC (ECDH10B_0599), cobC (ECDH10B_0707).
8) Adenosine-GDP-cobinamide + alpha-Ribazole => Cobamide coenzyme. Cobamide coenzyme + GMP <=> Adenosine-GDP-cobinamide + alpha-Ribazole (R05223, EC 2.7.8.26). Catalysed by adenosylcobinamide-GDP ribazoletransferase: cobS (ECDH10B_2136).

C1-unit interconversion, prokaryotes (module M00140, partly present):
1) Tetrahydrofolate => 5,10-Methylenetetrahydrofolate. 5,10-Methylenetetrahydrofolate + Glycine + H2O <=> Tetrahydrofolate + L-Serine (R00945, EC 2.1.2.1). Catalysed by glycine hydroxymethyltransferase: glyA (ECDH10B_2718).
2) 5,10-Methylenetetrahydrofolate <=> 5,10-Methenyltetrahydrofolate. 5,10-Methylenetetrahydrofolate + NADP+ <=> 5,10-Methenyltetrahydrofolate + NADPH (R01220, EC 1.5.1.5). Catalysed by methylenetetrahydrofolate dehydrogenase (NADP+) / methenyltetrahydrofolate cyclohydrolase: folD (ECDH10B_0485).
3) 5,10-Methenyltetrahydrofolate <=> 10-Formyltetrahydrofolate. 5,10-Methenyltetrahydrofolate + H2O <=> 10-Formyltetrahydrofolate + H+ (R01655, EC 3.5.4.9). Catalysed by methylenetetrahydrofolate dehydrogenase (NADP+) / methenyltetrahydrofolate cyclohydrolase: folD.
4) 10-Formyltetrahydrofolate => Tetrahydrofolate. Reaction R00943. No gene is listed for this step.

Further reactions:
- Coproporphyrin III => Fe-coproporphyrin III. Fe-coproporphyrin III + 2 H+ <=> Coproporphyrin III + Fe2+ (R11329, EC 4.99.1.9). Catalysed by protoporphyrin/coproporphyrin ferrochelatase: hemH.
- D-Fructose 6-phosphate => D-Mannose 6-phosphate. D-Mannose 6-phosphate <=> D-Fructose 6-phosphate (R00772, EC 5.3.1.8). Catalysed by mannose-6-phosphate isomerase: manA (ECDH10B_1746).
- D-Glucose 1-phosphate => UDP-glucose. UTP + D-Glucose 1-phosphate <=> Diphosphate + UDP-glucose (R00289, EC 2.7.7.9). Catalysed by UTP--glucose-1-phosphate uridylyltransferase: galU (ECDH10B_1296), galF (ECDH10B_2192).
- UDP-glucose => UDP-glucuronate. UDP-glucose + H2O + 2 NAD+ <=> UDP-glucuronate + 2 NADH + 2 H+ (R00286, EC 1.1.1.22). Catalysed by UDPglucose 6-dehydrogenase: ugd (ECDH10B_2176).
- beta-D-Glucuronoside => D-Glucuronate. H2O + beta-D-Glucuronoside <=> D-Glucuronate + Alcohol (R01478, EC 3.2.1.31). Catalysed by beta-glucuronidase: uidA (ECDH10B_1750).
- Thiamin monophosphate => Thiamine. Thiamin monophosphate + H2O <=> Thiamine + Orthophosphate (R02135, EC 3.1.3.1). Catalysed by alkaline phosphatase: phoA.
- 8-Amino-7-(carboxyamino)nonanoate => Dethiobiotin. 8-Amino-7-(carboxyamino)nonanoate + ATP <=> Dethiobiotin + ADP + Orthophosphate (R12934, EC 6.3.3.3). Catalysed by dethiobiotin synthetase: bioD, ynfK.
- Chorismate => 4-Amino-4-deoxychorismate. Chorismate + L-Glutamine <=> 4-Amino-4-deoxychorismate + L-Glutamate (R01716, EC 2.6.1.85). Catalysed by para-aminobenzoate synthetase component II: pabA (ECDH10B_3536).
- 4-Amino-4-deoxychorismate => 4-Aminobenzoate. 4-Amino-4-deoxychorismate <=> 4-Aminobenzoate + Pyruvate (R05553, EC 4.1.3.38). Catalysed by 4-amino-4-deoxychorismate lyase: pabC (ECDH10B_1168).
- Phylloquinone => Phylloquinol. Phylloquinone + NADH + H+ <=> Phylloquinol + NAD+ (R03816, EC 1.6.5.2). Catalysed by NAD(P)H dehydrogenase (quinone): wrbA (ECDH10B_1076); NAD(P)H dehydrogenase (quinone): ytfG (ECDH10B_4406).
- Heme => Heme O. Heme + H2O + trans,trans-Farnesyl diphosphate <=> Heme O + Diphosphate (R07411, EC 2.5.1.141). Catalysed by heme o synthase: cyoE (ECDH10B_0384).
- GTP => 7,8-Dihydroneopterin 3'-triphosphate. GTP + H2O <=> 7,8-Dihydroneopterin 3'-triphosphate + Formate (R00424, EC 3.5.4.16). Catalysed by GTP cyclohydrolase IA: folE.
- 7,8-Dihydroneopterin 3'-triphosphate => 6-Pyruvoyltetrahydropterin. 7,8-Dihydroneopterin 3'-triphosphate <=> 6-Pyruvoyltetrahydropterin + Triphosphate (R04286, EC 4.2.3.12). Catalysed by 6-pyruvoyltetrahydropterin/6-carboxytetrahydropterin synthase: sscR (ECDH10B_2933).
- 4-Methyl-5-(2-phosphooxyethyl)thiazole + 4-Amino-5-hydroxymethyl-2-methylpyrimidine diphosphate => Thiamin monophosphate. 4-Amino-5-hydroxymethyl-2-methylpyrimidine diphosphate + 4-Methyl-5-(2-phosphooxyethyl)thiazole <=> Diphosphate + Thiamin monophosphate (R03223, EC 2.5.1.3). Catalysed by thiamine-phosphate pyrophosphorylase: thiE.
- Menaquinone => Menaquinol. Menaquinone + H+ + NADH <=> Menaquinol + NAD+ (R02964, EC 1.6.5.2). Catalysed by NAD(P)H dehydrogenase (quinone): wrbA; NAD(P)H dehydrogenase (quinone): ytfG.
- NAD+ => NADP+. ATP + NAD+ <=> ADP + NADP+ (R00104, EC 2.7.1.23). Catalysed by NAD+ kinase: yfjB (ECDH10B_2781).
- Dihydrofolate <=> Folate. Dihydrofolate + NAD+ <=> Folate + NADH + H+ (R02235, EC 1.5.1.3). Catalysed by dihydrofolate reductase: folA.
- Folate => Tetrahydrofolate. Tetrahydrofolate + 2 NAD+ <=> Folate + 2 NADH + 2 H+ (R00937, EC 1.5.1.3). Catalysed by dihydrofolate reductase: folA.
- Tetrahydrofolate <=> THF-L-glutamate. ATP + Tetrahydrofolate + L-Glutamate <=> ADP + Orthophosphate + THF-L-glutamate (R00942, EC 6.3.2.17). Catalysed by dihydrofolate synthase / folylpolyglutamate synthase: folC.
- Folate => Tetrahydrofolate. Tetrahydrofolate + 2 NADP+ <=> Folate + 2 NADPH + 2 H+ (R00940, EC 1.5.1.3). Catalysed by dihydrofolate reductase: folA.
- Dihydrofolate <=> Folate. Dihydrofolate + NADP+ <=> Folate + NADPH + H+ (R02236, EC 1.5.1.3). Catalysed by dihydrofolate reductase: folA.
- 4-Amino-5-hydroxymethyl-2-methylpyrimidine => 4-Amino-2-methyl-5-(phosphooxymethyl)pyrimidine. ATP + 4-Amino-5-hydroxymethyl-2-methylpyrimidine <=> ADP + 4-Amino-2-methyl-5-(phosphooxymethyl)pyrimidine (R03471, EC 2.7.1.49). Catalysed by hydroxymethylpyrimidine/phosphomethylpyrimidine kinase: thiD.
- 5-(2-Hydroxyethyl)-4-methylthiazole => 4-Methyl-5-(2-phosphooxyethyl)thiazole. ATP + 5-(2-Hydroxyethyl)-4-methylthiazole <=> ADP + 4-Methyl-5-(2-phosphooxyethyl)thiazole (R04448, EC 2.7.1.50). Catalysed by hydroxyethylthiazole kinase: thiM (ECDH10B_2257).
- Enzyme N6-(dihydrolipoyl)lysine <=> Enzyme N6-(lipoyl)lysine. Enzyme N6-(dihydrolipoyl)lysine + NAD+ <=> Enzyme N6-(lipoyl)lysine + NADH + H+ (R07618, EC 1.8.1.4). Catalysed by dihydrolipoyl dehydrogenase: lpd (ECDH10B_0096).
- Pyridoxal <=> Pyridoxal phosphate. ATP + Pyridoxal <=> ADP + Pyridoxal phosphate (R00174, EC 2.7.1.35). Catalysed by pyridoxine kinase: pdxY (ECDH10B_1770), pdxK (ECDH10B_2583).
- L-Methionine => S-Adenosyl-L-methionine. Orthophosphate + Diphosphate + S-Adenosyl-L-methionine <=> ATP + L-Methionine + H2O (R00177, EC 2.5.1.6). Catalysed by S-adenosylmethionine synthetase: metK (ECDH10B_3117).
- Nicotinamide => Nicotinate. Nicotinamide + H2O <=> Nicotinate + Ammonia (R01268, EC 3.5.1.19). Catalysed by nicotinamidase/pyrazinamidase: pncA (ECDH10B_1906).
- Nicotinate => Nicotinate D-ribonucleotide. Nicotinate D-ribonucleotide + Diphosphate + ADP + Orthophosphate <=> Nicotinate + 5-Phospho-alpha-D-ribose 1-diphosphate + ATP + H2O + H+ (R01724, EC 6.3.4.21). Catalysed by nicotinate phosphoribosyltransferase: pncB (ECDH10B_1001).
- Cob(I)alamin => Cobamide coenzyme. ATP + Cob(I)alamin <=> Triphosphate + Cobamide coenzyme (R01492, EC 2.5.1.154, 2.5.1.17). Catalysed by ethanolamine utilization cobalamin adenosyltransferase: eutT (ECDH10B_2624); cob(I)alamin adenosyltransferase: btuR.
- Pyridoxine <=> Pyridoxine phosphate. ATP + Pyridoxine <=> ADP + Pyridoxine phosphate (R01909, EC 2.7.1.35). Catalysed by pyridoxine kinase: pdxY, pdxK.
- L-Cysteine => [Enzyme]-S-sulfanylcysteine. [Enzyme]-cysteine + L-Cysteine <=> [Enzyme]-S-sulfanylcysteine + L-Alanine (R07460, EC 2.8.1.7). Catalysed by cysteine desulfurase: iscS (ECDH10B_2697).
- Octanoic acid => [Lipoyl-carrier protein E2]-N6-octanoyl-L-lysine. ATP + Octanoic acid + Lipoyl-carrier protein E2 <=> [Lipoyl-carrier protein E2]-N6-octanoyl-L-lysine + AMP + Diphosphate (R12429, EC 6.3.1.20). Catalysed by lipoate---protein ligase: lplA (ECDH10B_4544).
- 7,8-Dihydrobiopterin => Tetrahydrobiopterin. Tetrahydrobiopterin + NADP+ <=> 7,8-Dihydrobiopterin + NADPH + H+ (R11765, EC 1.5.1.3). Catalysed by dihydrofolate reductase: folA.
- THF-polyglutamate <=> THF-polyglutamate. ATP + THF-polyglutamate(n) + L-Glutamate <=> ADP + Orthophosphate + THF-polyglutamate(n+1) (R04241, EC 6.3.2.17). Catalysed by dihydrofolate synthase / folylpolyglutamate synthase: folC.

Other genes on the map:
- yhbT (ECDH10B_3330): predicted lipid carrier protein [K24843]

Modules complete in this genome:
- Riboflavin biosynthesis, plants and bacteria, GTP => riboflavin/FMN/FAD (M00125)
- Tetrahydrofolate biosynthesis, GTP => THF (M00126)
- Thiamine biosynthesis, prokaryotes, AIR (+ DXP/tyrosine) => TMP/TPP (M00127)
- Adenine ribonucleotide biosynthesis, IMP => ADP,ATP (M00049)
- De novo pyrimidine biosynthesis, glutamine (+ PRPP) => UMP (M00051)
- Pyrimidine ribonucleotide biosynthesis, UMP => UDP/UTP,CDP/CTP (M00052)
- NAD biosynthesis, aspartate => quinolinate => NAD (M00115)
- Menaquinone biosynthesis, chorismate (+ polyprenyl-PP) => menaquinol (M00116)
- Ubiquinone biosynthesis, prokaryotes, chorismate (+ polyprenyl-PP) => ubiquinol (M00117)
- Glutathione biosynthesis, glutamate => glutathione (M00118)
- Pantothenate biosynthesis, valine/L-aspartate => pantothenate (M00119)
- Coenzyme A biosynthesis, pantothenate => CoA (M00120)
- Heme biosynthesis, plants and bacteria, glutamate => heme (M00121)
- Biotin biosynthesis, pimeloyl-ACP/CoA => biotin (M00123)
- Pyridoxal phosphate biosynthesis, erythrose-4P => pyridoxal-P (M00124)
- Pimeloyl-ACP biosynthesis, BioC-BioH pathway, malonyl-ACP => pimeloyl-ACP (M00572)
- Siroheme biosynthesis, glutamyl-tRNA => siroheme (M00846)
- Lipoic acid biosynthesis, plants and bacteria, octanoyl-ACP => dihydrolipoyl-E2/H (M00881)
- Molybdenum cofactor biosynthesis, GTP => molybdenum cofactor (M00880)
- Ubiquinone biosynthesis, O2-independent, prokaryotes, chorismate (+ polyprenyl-PP) => ubiquinol (M00989)
